AGORA2 Bacteroides nov ERR1022359: Tyrosine metabolism
Organism: Bacteroides nov ERR1022359
3 reactions and 6 genes.

1. prephenate dehydrogenase, EC 1.3.1.12
   Nicotinamide adenine dinucleotide + Prephenate -> 3-(4-hydroxyphenyl)pyruvate + Carbon dioxide + Nicotinamide adenine dinucleotide - reduced  (cytosol)
   Genes: ERR1022359.contigs.RAST.CDS.2039

2. Tyrosine Transaminase, EC 2.6.1.1, 2.6.1.5, 2.6.1.57, 2.6.1.9
   2-Oxoglutarate + L-tyrosine <-> 3-(4-hydroxyphenyl)pyruvate + L-glutamate  (cytosol)
   Genes: (ERR1022359.contigs.RAST.CDS.2192 or ERR1022359.contigs.RAST.CDS.2147 or ERR1022359.contigs.RAST.CDS.1304 or ERR1022359.contigs.RAST.CDS.2037) or ERR1022359.contigs.RAST.CDS.2037 or (unknown gene and ERR1022359.contigs.RAST.CDS.1263)

3. PrephenateNADP+ oxidoreductase(decarboxylating), EC 1.3.1.13
   Nicotinamide adenine dinucleotide phosphate + Prephenate -> 3-(4-hydroxyphenyl)pyruvate + Carbon dioxide + Nicotinamide adenine dinucleotide phosphate - reduced  (cytosol)
   Genes: ERR1022359.contigs.RAST.CDS.2039

Genes: ERR1022359.contigs.RAST.CDS.2039, ERR1022359.contigs.RAST.CDS.2192, ERR1022359.contigs.RAST.CDS.2147, ERR1022359.contigs.RAST.CDS.1304, ERR1022359.contigs.RAST.CDS.2037, ERR1022359.contigs.RAST.CDS.1263